# Metabolic pathways - Yersinia pseudotuberculosis YPIII (serotype O:3) (part 8 of 9)
KEGG pathway ypy01100
Organism: Yersinia pseudotuberculosis YPIII (serotype O:3) (Prokaryotes > Bacteria > Enterobacteria > Yersinia)
Derived from the reference map by orthology, which does not show that the pathway is active here.

Further reactions
* Nicotinate D-ribonucleotide <=> Nicotinate. Nicotinate D-ribonucleotide + Diphosphate + ADP + Orthophosphate <=> Nicotinate + 5-Phospho-alpha-D-ribose 1-diphosphate + ATP + H2O + H+ (R01724, EC 6.3.4.21). Catalysed by nicotinate phosphoribosyltransferase: YPK_2647.
* Nicotinate <=> Nicotinamide. Nicotinamide + H2O <=> Nicotinate + Ammonia (R01268, EC 3.5.1.19). Catalysed by nicotinamidase/pyrazinamidase: YPK_2093.
* Nicotinate D-ribonucleotide <=> Deamino-NAD+. Deamino-NAD+ + H2O <=> AMP + Nicotinate D-ribonucleotide (R03004, EC 3.6.1.22, 3.6.1.9). Catalysed by NAD+ diphosphatase: YPK_0349; nucleoside triphosphate diphosphatase: YPK_3448.
* Nicotinate D-ribonucleotide <=> Nicotinate D-ribonucleoside. Nicotinate D-ribonucleotide + H2O <=> Nicotinate D-ribonucleoside + Orthophosphate (R03346, EC 3.1.3.5). Catalysed by 5'-nucleotidase: YPK_3000; 5'/3'-nucleotidase: YPK_3428.
* Nicotinate D-ribonucleoside <=> Nicotinate. Nicotinate D-ribonucleoside + Orthophosphate <=> Nicotinate + alpha-D-Ribose 1-phosphate + H+ (R02295, EC 2.4.2.1). Catalysed by purine-nucleoside phosphorylase: YPK_2911; purine-nucleoside phosphorylase: YPK_3624.
* NAD+ <=> NADP+. ATP + NAD+ <=> ADP + NADP+ (R00104, EC 2.7.1.23). Catalysed by NAD+ kinase: YPK_2975.
* NAD+ <=> NADP+. NADPH + NAD+ <=> NADP+ + NADH (R00112, EC 1.6.1.1). Catalysed by NAD(P) transhydrogenase: YPK_4078.
* NAD+ <=> Nicotinamide. NAD+ + Histone N6-acetyl-L-lysine + H2O <=> Nicotinamide + Histone-L-lysine + O-Acetyl-ADP-ribose + H+ (R10633, EC 2.3.1.286). Catalysed by NAD-dependent protein deacetylase/lipoamidase: YPK_1711.
* NAD+ <=> Nicotinamide. NAD+ + Protein N6-acetyl-L-lysine + H2O <=> Nicotinamide + Protein lysine + O-Acetyl-ADP-ribose + H+ (R10634, EC 2.3.1.286). Catalysed by NAD-dependent protein deacetylase/lipoamidase: YPK_1711.
* NAD+ <=> NADP+. NADPH + NAD+ + H+ <=> NADP+ + NADH + H+ (R13176, EC 7.1.1.1). Catalysed by proton-translocating NAD(P)+ transhydrogenase subunit alpha: YPK_1941; proton-translocating NAD(P)+ transhydrogenase subunit beta: YPK_1942.
* dGDP <=> dGTP. dGTP + Pyruvate <=> dGDP + Phosphoenolpyruvate (R01858, EC 2.7.1.40). Catalysed by pyruvate kinase: YPK_1855, YPK_2136.
* dGDP <=> dGMP. ATP + dGMP <=> ADP + dGDP (R02090, EC 2.7.4.8). Catalysed by guanylate kinase: YPK_4176.
* dCDP <=> dCMP. ATP + dCMP <=> ADP + dCDP (R01665, EC 2.7.4.25). Catalysed by CMP/dCMP kinase: YPK_2669.
* L-Alanine <=> D-Alanine (R00401, EC 5.1.1.1). Catalysed by alanine racemase: YPK_3854.
* Formate <=> CO2. Formate + NAD+ <=> H+ + CO2 + NADH (R00519, EC 1.17.1.9). Catalysed by formate dehydrogenase major subunit: YPK_0037, YPK_0038; formate dehydrogenase iron-sulfur subunit: YPK_0039; formate dehydrogenase subunit gamma: YPK_0040.
* L-Arginine <=> D-Arginine (R00567, EC 5.1.1.10). Catalysed by amino-acid racemase: YPK_1521; amino-acid racemase: YPK_1764.
* Indole <=> L-Tryptophan. L-Serine + Indole <=> L-Tryptophan + H2O (R00674, EC 4.2.1.20). Catalysed by tryptophan synthase alpha chain: YPK_2047; tryptophan synthase beta chain: YPK_2046.
* Pyridoxal phosphate <=> Pyridoxamine phosphate. Pyridoxamine phosphate + H2O + Oxygen <=> Pyridoxal phosphate + Ammonia + Hydrogen peroxide (R00277, EC 1.4.3.5). Catalysed by pyridoxamine 5'-phosphate oxidase: YPK_1880.
* Pyridoxamine phosphate <=> Pyridoxamine. ATP + Pyridoxamine <=> ADP + Pyridoxamine phosphate (R02493, EC 2.7.1.35). Catalysed by pyridoxine kinase: YPK_1882.
* D-Gluconic acid <=> 6-Phospho-D-gluconate. ATP + D-Gluconic acid <=> ADP + 6-Phospho-D-gluconate (R01737, EC 2.7.1.12). Catalysed by gluconokinase: YPK_0136, YPK_1575.
* 2-Dehydro-3-deoxy-D-gluconate <=> (4S)-4,6-Dihydroxy-2,5-dioxohexanoate. 2-Dehydro-3-deoxy-D-gluconate + NAD+ <=> (4S)-4,6-Dihydroxy-2,5-dioxohexanoate + NADH + H+ (R01542, EC 1.1.1.127). Catalysed by 2-dehydro-3-deoxy-D-gluconate 5-dehydrogenase: YPK_0987, YPK_1803.
* O-Phospho-L-serine <=> L-Cysteine. O-Phospho-L-serine + Hydrogen sulfide <=> L-Cysteine + Orthophosphate (R07274, EC 2.5.1.47). Catalysed by cysteine synthase: YPK_1429, YPK_3224.
* Thiamine <=> Thiamin monophosphate. ATP + Thiamine <=> ADP + Thiamin monophosphate (R02134, EC 2.7.1.89). Catalysed by thiamine kinase: YPK_1699.
* Thymine <=> Thymidine. Thymidine + Orthophosphate <=> Thymine + 2-Deoxy-D-ribose 1-phosphate (R01570, EC 2.4.2.2, 2.4.2.4). Catalysed by thymidine phosphorylase: YPK_3626; purine/pyrimidine-nucleoside phosphorylase: YPK_3281.
* Thymidine <=> dTMP. ATP + Thymidine <=> ADP + dTMP (R01567, EC 2.7.1.21). Catalysed by thymidine kinase: YPK_2073.
* dTTP <=> dTMP. dTTP + H2O <=> dTMP + Diphosphate (R11323, EC 3.6.1.9, 3.6.1.-). Catalysed by nucleoside triphosphate diphosphatase: YPK_3448; nucleoside triphosphate pyrophosphatase: YPK_0468.
* dTMP <=> Thymine. dTMP + H2O <=> Thymine + 2-Deoxy-D-ribose 1-phosphate (R12956, EC 3.2.2.10). Catalysed by pyrimidine/purine-5'-nucleotide nucleosidase: YPK_1056.
* Thymidine <=> dTMP. dTMP + H2O <=> Thymidine + Orthophosphate (R01569, EC 3.1.3.5, 3.1.3.89, 3.1.3.-). Catalysed by 5'-nucleotidase: YPK_3000; 5'/3'-nucleotidase: YPK_3428; 5'-deoxynucleotidase: YPK_1557; pyrimidine 5'-nucleotidase: YPK_1948.
* 7,8-Diaminononanoate <=> 8-Amino-7-(carboxyamino)nonanoate. 7,8-Diaminononanoate + CO2 <=> 8-Amino-7-(carboxyamino)nonanoate (R12933, EC 6.3.3.3). Catalysed by dethiobiotin synthetase: YPK_1980, YPK_2928.
* 3-Hydroxypimeloyl-CoA <=> 3-Oxopimeloyl-CoA. 3-Hydroxypimeloyl-CoA + NAD+ <=> 3-Oxopimeloyl-CoA + NADH + H+ (R05305, EC 1.1.1.35). Catalysed by 3-hydroxyacyl-CoA dehydrogenase / enoyl-CoA hydratase / 3-hydroxybutyryl-CoA epimerase: YPK_1509; 3-hydroxyacyl-CoA dehydrogenase / enoyl-CoA hydratase / 3-hydroxybutyryl-CoA epimerase / enoyl-CoA isomerase: YPK_3933.
* 3-Oxopimeloyl-CoA <=> Glutaryl-CoA. 3-Oxopimeloyl-CoA + CoA <=> Glutaryl-CoA + Acetyl-CoA (R05586, EC 2.3.1.16). Catalysed by acetyl-CoA acyltransferase: YPK_1508, YPK_3934.
* Biotin <=> Biotinyl-5'-AMP. ATP + Biotin <=> Diphosphate + Biotinyl-5'-AMP (R01074, EC 6.3.4.15). Catalysed by BirA family transcriptional regulator, biotin operon repressor / biotin---[acetyl-CoA-carboxylase] ligase: YPK_0327.
* Biotinyl-5'-AMP <=> Holo-[carboxylase]. Biotinyl-5'-AMP + Apo-[carboxylase] <=> AMP + Holo-[carboxylase] (R05145, EC 6.3.4.15). Catalysed by BirA family transcriptional regulator, biotin operon repressor / biotin---[acetyl-CoA-carboxylase] ligase: YPK_0327.
* Allantoate <=> (S)-Ureidoglycine. Allantoate + H2O <=> (S)-Ureidoglycine + Ammonia + CO2 (R02423, EC 3.5.3.9). Catalysed by allantoate deiminase: YPK_3324.
* Urea <=> HCO3-. Urea + 2 H2O <=> HCO3- + 2 Ammonia (R13420, EC 3.5.1.5). Catalysed by urease subunit alpha: YPK_1133; urease subunit beta: YPK_1132; urease subunit gamma: YPK_1131.
* HCO3- <=> CO2. HCO3- + H+ <=> CO2 + H2O (R10092, EC 4.2.1.1). Catalysed by carbonic anhydrase: YPK_1001, YPK_3478.
* (S)-Ureidoglycine <=> Glycine. (S)-Ureidoglycine + Glyoxylate <=> Glycine + Oxalureate (R10908, EC 2.6.1.112). Catalysed by (S)-ureidoglycine---glyoxylate transaminase: YPK_3325.
* Starch <=> Dextrin. Starch <=> Dextrin + Maltose (R02112, EC 3.2.1.1). Catalysed by alpha-amylase: YPK_0016.
* Maltodextrin <=> Maltose. Maltodextrin + H2O <=> Maltose (R11262, EC 3.2.1.1). Catalysed by alpha-amylase: YPK_0016.
* Maltose <=> D-Glucose. Maltose + H2O <=> 2 D-Glucose (R00028, EC 3.2.1.20). Catalysed by alpha-glucosidase: YPK_0977, YPK_3271.
* Maltose <=> D-Glucose. Amylose + n D-Glucose <=> n Maltose (R05196, EC 2.4.1.25). Catalysed by 4-alpha-glucanotransferase: YPK_0162.
* Tetrahydrobiopterin <=> 7,8-Dihydrobiopterin. Tetrahydrobiopterin + NADP+ <=> 7,8-Dihydrobiopterin + NADPH + H+ (R11765, EC 1.5.1.3). Catalysed by dihydrofolate reductase: YPK_3578.
* O-Acetyl-L-serine <=> S-Sulfo-L-cysteine. O-Acetyl-L-serine + Thiosulfate <=> S-Sulfo-L-cysteine + Acetate (R03132, EC 2.5.1.144). Catalysed by S-sulfo-L-cysteine synthase (O-acetyl-L-serine-dependent): YPK_1412.
* Naringenin <=> Naringenin 7-O-beta-D-glucoside. Naringenin 7-O-beta-D-glucoside + H2O <=> Naringenin + beta-D-Glucose (R13081, EC 3.2.1.21). Catalysed by beta-glucosidase: YPK_0593, YPK_3072.
* N-Acetylneuraminate <=> N-Acetyl-D-mannosamine. N-Acetylneuraminate <=> N-Acetyl-D-mannosamine + Pyruvate (R01811, EC 4.1.3.3). Catalysed by N-acetylneuraminate lyase: YPK_1400.
* L-2,4-Diaminobutanoate <=> 1,3-Diaminopropane. L-2,4-Diaminobutanoate <=> 1,3-Diaminopropane + CO2 (R07650, EC 4.1.1.86). Catalysed by L-2,4-diaminobutyrate decarboxylase: YPK_2547.
* (S)-4-Hydroxymandelonitrile <=> Dhurrin. Dhurrin + H2O <=> (S)-4-Hydroxymandelonitrile + beta-D-Glucose (R10035, EC 3.2.1.21). Catalysed by beta-glucosidase: YPK_0593, YPK_3072.
* Galactosylceramide <=> Sulfatide. Sulfatide + H2O <=> Galactosylceramide + Sulfate (R04856, EC 3.1.6.1). Catalysed by arylsulfatase: YPK_0984.
* Reduced FMN <=> Prenylated FMNH2. Dimethylallyl phosphate + Reduced FMN <=> Prenylated FMNH2 + Orthophosphate (R11225, EC 2.5.1.129). Catalysed by flavin prenyltransferase: YPK_1536.
* 2-Hydroxyhepta-2,4-dienedioate <=> 2,4-Dihydroxyhept-2-enedioate. 2-Hydroxyhepta-2,4-dienedioate + H2O <=> 2,4-Dihydroxyhept-2-enedioate (R06897, EC 4.2.1.-). Catalysed by 2-oxo-hept-3-ene-1,7-dioate hydratase: YPK_2456.
* 2-Oxohept-3-enedioate <=> 2,4-Dihydroxyhept-2-enedioate. 2-Oxohept-3-enedioate + H2O <=> 2,4-Dihydroxyhept-2-enedioate (R04132, EC 4.2.1.-). Catalysed by 2-oxo-hept-3-ene-1,7-dioate hydratase: YPK_2456.
* L-Ribulose 5-phosphate <=> L-Ribulose. ATP + L-Ribulose <=> ADP + L-Ribulose 5-phosphate (R02439, EC 2.7.1.16). Catalysed by L-ribulokinase: YPK_2000.
* S-(Hydroxymethyl)glutathione <=> S-Formylglutathione. S-(Hydroxymethyl)glutathione + NAD+ <=> S-Formylglutathione + NADH + H+ (R06983, EC 1.1.1.284). Catalysed by S-(hydroxymethyl)glutathione dehydrogenase / alcohol dehydrogenase: YPK_2571.
* S-Formylglutathione <=> Formate. S-Formylglutathione + H2O <=> Formate + Glutathione (R00527, EC 3.1.2.12). Catalysed by S-formylglutathione hydrolase: YPK_2572.
* 5,6,7,8-Tetrahydromethanopterin + Formaldehyde <=> 5,10-Methylenetetrahydromethanopterin. 5,6,7,8-Tetrahydromethanopterin + Formaldehyde <=> 5,10-Methylenetetrahydromethanopterin + H2O (R08058, EC 4.2.1.147). Catalysed by 5,6,7,8-tetrahydromethanopterin hydro-lyase: YPK_1651.
* Molybdoenzyme molybdenum cofactor <=> Guanylyl molybdenum cofactor. Molybdoenzyme molybdenum cofactor + GTP <=> Guanylyl molybdenum cofactor + Diphosphate (R11581, EC 2.7.7.77). Catalysed by molybdenum cofactor guanylyltransferase: YPK_4199.
* 5-Oxoproline <=> L-Glutamate. ATP + 5-Oxoproline + 2 H2O <=> ADP + Orthophosphate + L-Glutamate (R00251, EC 3.5.2.9). Catalysed by 5-oxoprolinase (ATP-hydrolysing) subunit A: YPK_1169; 5-oxoprolinase (ATP-hydrolysing) subunit B: YPK_1167; 5-oxoprolinase (ATP-hydrolysing) subunit C: YPK_1168.
* Propanoate <=> Propanoyl-CoA. ATP + Propanoate + CoA <=> AMP + Diphosphate + Propanoyl-CoA (R00925, EC 6.2.1.1). Catalysed by acetyl-CoA synthetase: YPK_3921.
* Propanoate <=> Propanoyl phosphate. ATP + Propanoate <=> ADP + Propanoyl phosphate (R01353, EC 2.7.2.1). Catalysed by acetate kinase: YPK_1551.
* D-Galactosamine 6-phosphate <=> D-Tagatose 6-phosphate. D-Galactosamine 6-phosphate + H2O <=> D-Tagatose 6-phosphate + Ammonia (R08365, EC 3.5.99.-). Catalysed by D-galactosamine 6-phosphate deaminase/isomerase: YPK_0993.
* D-Tagatose 6-phosphate <=> D-Tagatose 1,6-bisphosphate. D-Tagatose 6-phosphate + ATP <=> D-Tagatose 1,6-bisphosphate + ADP (R03236, EC 2.7.1.11). Catalysed by 6-phosphofructokinase 1: YPK_4126.
* D-Tagatose 1,6-bisphosphate <=> D-Glyceraldehyde 3-phosphate. D-Tagatose 1,6-bisphosphate <=> Glycerone phosphate + D-Glyceraldehyde 3-phosphate (R01069, EC 4.1.2.40). Catalysed by tagatose 1,6-diphosphate aldolase GatY/KbaY: YPK_0982; D-tagatose-1,6-bisphosphate aldolase subunit GatZ/KbaZ: YPK_0994.
* D-Tagatose 6-phosphate <=> D-Tagatose 1,6-bisphosphate. CTP + D-Tagatose 6-phosphate <=> CDP + D-Tagatose 1,6-bisphosphate (R03237, EC 2.7.1.11). Catalysed by 6-phosphofructokinase 1: YPK_4126.
* D-Tagatose 6-phosphate <=> D-Tagatose 1,6-bisphosphate. UTP + D-Tagatose 6-phosphate <=> UDP + D-Tagatose 1,6-bisphosphate (R03238, EC 2.7.1.11). Catalysed by 6-phosphofructokinase 1: YPK_4126.
* D-Tagatose 6-phosphate <=> D-Tagatose 1,6-bisphosphate. ITP + D-Tagatose 6-phosphate <=> IDP + D-Tagatose 1,6-bisphosphate (R03239, EC 2.7.1.11). Catalysed by 6-phosphofructokinase 1: YPK_4126.
* myo-Inositol 4-phosphate <=> myo-Inositol. myo-Inositol 4-phosphate + H2O <=> myo-Inositol + Orthophosphate (R01186, EC 3.1.3.25). Catalysed by myo-inositol-1(or 4)-monophosphatase: YPK_1273.
* Glycerone <=> Glycerone phosphate. Phosphoenolpyruvate + Glycerone <=> Pyruvate + Glycerone phosphate (R01012, EC 2.7.1.121). Catalysed by phosphoenolpyruvate---glycerone phosphotransferase subunit DhaK: YPK_3419; phosphoenolpyruvate---glycerone phosphotransferase subunit DhaL: YPK_3418.
* Agmatine <=> N-Carbamoylputrescine. Agmatine + H2O <=> N-Carbamoylputrescine + Ammonia (R01416, EC 3.5.3.12). Catalysed by agmatine deiminase: YPK_0834.
* N-Carbamoylputrescine <=> Putrescine. N-Carbamoylputrescine + H2O <=> Putrescine + CO2 + Ammonia (R01152, EC 3.5.1.53). Catalysed by N-carbamoylputrescine amidase: YPK_0835.
* Putrescine <=> N-Acetylputrescine. Acetyl-CoA + Putrescine <=> CoA + N-Acetylputrescine (R01154, EC 2.3.1.57). Catalysed by diamine N-acetyltransferase: YPK_1349.
* 3,4-Dihydroxymandelaldehyde <=> 3,4-Dihydroxyphenylethyleneglycol. 3,4-Dihydroxyphenylethyleneglycol + NAD+ <=> 3,4-Dihydroxymandelaldehyde + NADH + H+ (R04880, EC 1.1.1.1). Catalysed by S-(hydroxymethyl)glutathione dehydrogenase / alcohol dehydrogenase: YPK_2571; acetaldehyde dehydrogenase / alcohol dehydrogenase: YPK_2072.
* Creatinine <=> N-Methylhydantoin. Creatinine + H2O <=> N-Methylhydantoin + Ammonia (R02922, EC 3.5.4.21). Catalysed by cytosine/creatinine deaminase: YPK_0237.
* L-Glutamate 5-semialdehyde <=> L-Glutamate. L-Glutamate 5-semialdehyde + NAD+ + H2O <=> L-Glutamate + NADH + H+ (R00245, EC 1.2.1.88). Catalysed by RHH-type transcriptional regulator, proline utilization regulon repressor / proline dehydrogenase / delta 1-pyrroline-5-carboxylate dehydrogenase: YPK_2369.
* 3'-Phosphoadenylyl sulfate <=> Adenylyl sulfate. 3'-Phosphoadenylyl sulfate + H2O <=> Adenylyl sulfate + Orthophosphate (R00508, EC 3.1.3.7). Catalysed by 3'(2'), 5'-bisphosphate nucleotidase: YPK_3775.
* Parapyruvate <=> Pyruvate. Parapyruvate <=> 2 Pyruvate (R00008, EC 4.1.3.17). Catalysed by 4-hydroxy-4-methyl-2-oxoglutarate aldolase: YPK_4121.
* Galactitol <=> D-Tagatose. Galactitol + NAD+ <=> D-Tagatose + NADH + H+ (R02928, EC 1.1.1.16). Catalysed by galactitol 2-dehydrogenase / sorbitol dehydrogenase: YPK_2774.
* D-Galactose <=> D-Tagatose (R13545, EC 5.3.1.4). Catalysed by L-arabinose isomerase: YPK_2001.
* Lactose <=> alpha-D-Glucose + D-Galactose. Lactose + H2O <=> alpha-D-Glucose + D-Galactose (R01678, EC 3.2.1.23). Catalysed by beta-galactosidase: YPK_1739.
* Raffinose <=> Sucrose. Raffinose + H2O <=> D-Galactose + Sucrose (R01103, EC 3.2.1.22). Catalysed by alpha-galactosidase: YPK_2493.
* Melibiose <=> D-Glucose. Melibiose + H2O <=> D-Galactose + D-Glucose (R01101, EC 3.2.1.22). Catalysed by alpha-galactosidase: YPK_2493.
* D-Gal alpha 1->6D-Gal alpha 1->6D-Glucose <=> D-Galactose. D-Gal alpha 1->6D-Gal alpha 1->6D-Glucose + H2O <=> D-Galactose + Melibiose (R05549, EC 3.2.1.22). Catalysed by alpha-galactosidase: YPK_2493.
* Raffinose <=> Stachyose. Stachyose + H2O <=> Raffinose + D-Galactose (R03634, EC 3.2.1.22). Catalysed by alpha-galactosidase: YPK_2493.
* sn-Glycerol 3-phosphate <=> Glycerone phosphate. sn-Glycerol 3-phosphate + NAD+ <=> Glycerone phosphate + NADH + H+ (R00842, EC 1.1.1.94). Catalysed by glycerol-3-phosphate dehydrogenase (NAD(P)+): YPK_4137.
* sn-Glycerol 3-phosphate <=> Glycerone phosphate. sn-Glycerol 3-phosphate + NADP+ <=> Glycerone phosphate + NADPH + H+ (R00844, EC 1.1.1.94). Catalysed by glycerol-3-phosphate dehydrogenase (NAD(P)+): YPK_4137.
* sn-Glycerol 3-phosphate <=> Glycerol. ATP + Glycerol <=> ADP + sn-Glycerol 3-phosphate (R00847, EC 2.7.1.30). Catalysed by glycerol kinase: YPK_3381, YPK_4113.
* sn-Glycerol 3-phosphate <=> Glycerone phosphate. sn-Glycerol 3-phosphate + FAD <=> Glycerone phosphate + FADH2 (R00848, EC 1.1.5.3). Catalysed by glycerol-3-phosphate dehydrogenase: YPK_0152, YPK_3991; glycerol-3-phosphate dehydrogenase subunit B: YPK_3990; glycerol-3-phosphate dehydrogenase subunit C: YPK_3989.
* sn-Glycerol 3-phosphate <=> 1-Acyl-sn-glycerol 3-phosphate. Acyl phosphate + sn-Glycerol 3-phosphate <=> 1-Acyl-sn-glycerol 3-phosphate + Orthophosphate (R12241, EC 2.3.1.275). Catalysed by acyl phosphate:glycerol-3-phosphate acyltransferase: YPK_0638.
* 1-Organyl-2-lyso-sn-glycero-3-phosphocholine <=> 1-Radyl-2-acyl-sn-glycero-3-phosphocholine. 1-Radyl-2-acyl-sn-glycero-3-phosphocholine + H2O <=> 1-Organyl-2-lyso-sn-glycero-3-phosphocholine + Carboxylate (R07387, EC 3.1.1.4). Catalysed by phospholipase A1/A2: YPK_3999.
* 1,2-Diacyl-sn-glycerol <=> Phosphatidate. ATP + 1,2-Diacyl-sn-glycerol <=> ADP + Phosphatidate (R02240, EC 2.7.1.107). Catalysed by diacylglycerol kinase (ATP): YPK_3861.
* N-Acetyl-D-glucosamine 6-phosphate <=> D-Glucosamine 6-phosphate. N-Acetyl-D-glucosamine 6-phosphate + H2O <=> D-Glucosamine 6-phosphate + Acetate (R02059, EC 3.5.1.25). Catalysed by N-acetylglucosamine-6-phosphate deacetylase: YPK_2998.
* N-Acetyl-D-glucosamine 6-phosphate <=> N-Acetyl-D-mannosamine 6-phosphate (R02087, EC 5.1.3.9). Catalysed by N-acylglucosamine-6-phosphate 2-epimerase: YPK_1401.
* N-Acetyl-D-glucosamine 6-phosphate <=> N-Acetylmuramic acid 6-phosphate. (R)-Lactate + N-Acetyl-D-glucosamine 6-phosphate <=> N-Acetylmuramic acid 6-phosphate + H2O (R08555, EC 4.2.1.126). Catalysed by N-acetylmuramic acid 6-phosphate etherase: YPK_1249.
* 3-(Methylthio)propanoate <=> 1,2-Dihydroxy-5-(methylthio)pent-1-en-3-one. 1,2-Dihydroxy-5-(methylthio)pent-1-en-3-one + Oxygen <=> 3-(Methylthio)propanoate + Formate + CO (R07363, EC 1.13.11.53). Catalysed by 1,2-dihydroxy-3-keto-5-methylthiopentene dioxygenase: YPK_3319.
* Phytic acid <=> Inositol 1,2,3,5,6-pentakisphosphate. Phytic acid + H2O <=> Inositol 1,2,3,5,6-pentakisphosphate + Orthophosphate (R03372, EC 3.1.3.26). Catalysed by 4-phytase / acid phosphatase: YPK_1730.
* Lactosylceramide <=> Globotriaosylceramide. H2O + Globotriaosylceramide <=> D-Galactose + Lactosylceramide (R05961, EC 3.2.1.22). Catalysed by alpha-galactosidase: YPK_2493.
* Globotriaosylceramide <=> Globoside. H2O + Globoside <=> N-Acetyl-D-galactosamine + Globotriaosylceramide (R05963, EC 3.2.1.52). Catalysed by hexosaminidase: YPK_2992.
* GM3 <=> GM2. GM2 + H2O <=> GM3 + N-Acetyl-D-galactosamine (R06004, EC 3.2.1.52). Catalysed by hexosaminidase: YPK_2992.
* Pectate <=> 4-(4-Deoxy-alpha-D-gluc-4-enuronosyl)-D-galacturonate. Pectate <=> 4-(4-Deoxy-alpha-D-gluc-4-enuronosyl)-D-galacturonate + Pectate (R02361, EC 4.2.2.2, 4.2.2.9). Catalysed by pectate lyase: YPK_0096; pectate disaccharide-lyase: YPK_1802.
* 4-(4-Deoxy-alpha-D-gluc-4-enuronosyl)-D-galacturonate <=> 5-Dehydro-4-deoxy-D-glucuronate. 4-(4-Deoxy-alpha-D-gluc-4-enuronosyl)-D-galacturonate <=> 2 5-Dehydro-4-deoxy-D-glucuronate (R04382, EC 4.2.2.6). Catalysed by oligogalacturonide lyase: YPK_1792.
* 5-Dehydro-4-deoxy-D-glucuronate <=> (4S)-4,6-Dihydroxy-2,5-dioxohexanoate (R04383, EC 5.3.1.17). Catalysed by 4-deoxy-L-threo-5-hexosulose-uronate ketol-isomerase: YPK_1804.
* Digalacturonate <=> 4-Deoxy-L-threo-hex-4-enopyranuronate. Digalacturonate <=> 4-Deoxy-L-threo-hex-4-enopyranuronate + D-Galacturonate (R13198, EC 4.2.2.6). Catalysed by oligogalacturonide lyase: YPK_1792.
* 4-Deoxy-L-threo-hex-4-enopyranuronate <=> 5-Dehydro-4-deoxy-D-glucuronate (R13196, EC 4.2.99.25). Catalysed by unsaturated pyranuronate lyase: YPK_1805.
* CDP-diacylglycerol <=> Phosphatidylglycerophosphate. CDP-diacylglycerol + sn-Glycerol 3-phosphate <=> CMP + Phosphatidylglycerophosphate (R01801, EC 2.7.8.5). Catalysed by CDP-diacylglycerol---glycerol-3-phosphate 3-phosphatidyltransferase: YPK_2354.
* Phosphatidylglycerophosphate <=> Phosphatidylglycerol. Phosphatidylglycerophosphate + H2O <=> Phosphatidylglycerol + Orthophosphate (R02029, EC 3.1.3.27). Catalysed by phosphatidylglycerophosphatase A: YPK_3254; phosphatidylglycerophosphatase B: YPK_2028.
* Cardiolipin <=> Phosphatidylglycerol. 2 Phosphatidylglycerol <=> Cardiolipin + Glycerol (R07390, EC 2.7.8.-). Catalysed by cardiolipin synthase A/B: YPK_2063.
* D-Glucose 6-phosphate <=> D-Glucose. ATP + D-Glucose <=> ADP + D-Glucose 6-phosphate (R00299, EC 2.7.1.2). Catalysed by glucokinase: YPK_1444.
* D-Glucose 6-phosphate <=> D-Fructose 6-phosphate (R00771, EC 5.3.1.9). Catalysed by glucose-6-phosphate isomerase: YPK_0373.
* Lactosylceramide <=> Glucosylceramide. Lactosylceramide + H2O <=> Glucosylceramide + D-Galactose (R03355, EC 3.2.1.23). Catalysed by beta-galactosidase: YPK_1739.
* Lactosylceramide sulfate <=> Gangliotriaosylceramide-II3 sulfate. Gangliotriaosylceramide-II3 sulfate + H2O <=> Lactosylceramide sulfate + N-Acetyl-D-galactosamine (R12963, EC 3.2.1.52). Catalysed by hexosaminidase: YPK_2992.
* Glutathione <=> Cys-Gly. Glutathione + H2O <=> Cys-Gly + L-Glutamate (R00494, EC 3.4.19.13). Catalysed by gamma-glutamyltranspeptidase / glutathione hydrolase: YPK_3269.
* Cys-Gly <=> Glycine + L-Cysteine. Cys-Gly + H2O <=> L-Cysteine + Glycine (R00899, EC 3.4.11.1, 3.4.11.2, 3.4.11.23, 3.4.13.-). Catalysed by leucyl aminopeptidase: YPK_3679; aminopeptidase N: YPK_2645; dipeptidase D: YPK_3295; PepB aminopeptidase: YPK_1284.
* Glutathione <=> (5-L-Glutamyl)-L-amino acid. Glutathione + L-Amino acid <=> Cys-Gly + (5-L-Glutamyl)-L-amino acid (R01262, EC 2.3.2.2). Catalysed by gamma-glutamyltranspeptidase / glutathione hydrolase: YPK_3269.
* Glutathione <=> R-S-Glutathione. RX + Glutathione <=> Halide + R-S-Glutathione (R03522, EC 2.5.1.18). Catalysed by glutathione S-transferase: YPK_1883, YPK_2747.
* R-S-Glutathione <=> R-S-Cysteinylglycine. R-S-Glutathione + H2O <=> R-S-Cysteinylglycine + L-Glutamate (R03916, EC 2.3.2.2). Catalysed by gamma-glutamyltranspeptidase / glutathione hydrolase: YPK_3269.
* R-S-Cysteinylglycine <=> S-Substituted L-cysteine. R-S-Cysteinylglycine + H2O <=> S-Substituted L-cysteine + Glycine (R04951, EC 3.4.11.1, 3.4.11.2, 3.4.11.23, 3.4.13.-). Catalysed by leucyl aminopeptidase: YPK_3679; aminopeptidase N: YPK_2645; dipeptidase D: YPK_3295; PepB aminopeptidase: YPK_1284.
* Glutathione disulfide <=> Glutathione. 2 Glutathione + NADP+ <=> Glutathione disulfide + NADPH + H+ (R00115, EC 1.8.1.7). Catalysed by glutathione reductase (NADPH): YPK_0114.
* Glutathione disulfide <=> Glutathione. Hydrogen peroxide + 2 Glutathione <=> Glutathione disulfide + 2 H2O (R00274, EC 1.11.1.9). Catalysed by glutathione peroxidase: YPK_1829.
* Glutathione disulfide <=> Glutathione. 2 Glutathione + ROOH <=> Glutathione disulfide + H2O + ROH (R12578, EC 1.11.1.27). Catalysed by glutathione-dependent peroxiredoxin: YPK_4080.
* Peptide <=> L-Proline. Peptide + H2O <=> L-Proline + Peptide (R00135, EC 3.4.11.5). Catalysed by proline iminopeptidase: YPK_2440.
* (R)-Malate <=> Pyruvate. (R)-Malate + NAD+ <=> Pyruvate + CO2 + NADH + H+ (R00215, EC 1.1.1.83). Catalysed by tartrate dehydrogenase/decarboxylase / D-malate dehydrogenase: YPK_1616.
* 4-Carboxy-4-hydroxy-2-oxoadipate <=> Oxaloacetate. 4-Carboxy-4-hydroxy-2-oxoadipate <=> Oxaloacetate + Pyruvate (R00350, EC 4.1.3.17). Catalysed by 4-hydroxy-4-methyl-2-oxoglutarate aldolase: YPK_4121.
* 4-Hydroxy-2-oxoglutarate <=> Glyoxylate. 4-Hydroxy-2-oxoglutarate <=> Pyruvate + Glyoxylate (R00470, EC 4.1.3.42). Catalysed by 2-dehydro-3-deoxyphosphogluconate aldolase / (4S)-4-hydroxy-2-oxoglutarate aldolase: YPK_2132.
* L-Asparagine <=> L-Aspartate. ATP + L-Aspartate + Ammonia <=> AMP + Diphosphate + L-Asparagine (R00483, EC 6.3.1.1). Catalysed by aspartate--ammonia ligase: YPK_4214.
* L-Asparagine <=> L-Aspartate. L-Asparagine + H2O <=> L-Aspartate + Ammonia (R00485, EC 3.5.1.1). Catalysed by L-asparaginase: YPK_2092, YPK_2674.
* L-Asparagine <=> L-Aspartate. ATP + L-Aspartate + L-Glutamine + H2O <=> AMP + Diphosphate + L-Asparagine + L-Glutamate (R00578, EC 6.3.5.4). Catalysed by asparagine synthase (glutamine-hydrolysing): YPK_3001.
* ITP <=> IDP. ITP + H2O <=> IDP + Orthophosphate (R00719, EC 3.6.1.73). Catalysed by inosine/xanthosine triphosphatase: YPK_3611.
* ITP <=> IMP. ITP + H2O <=> IMP + Diphosphate (R00720, EC 3.6.1.66). Catalysed by XTP/dITP diphosphohydrolase: YPK_0827; nucleoside triphosphate diphosphatase: YPK_3448.
* ITP <=> IDP. ATP + IDP <=> ADP + ITP (R00722, EC 2.7.4.6). Catalysed by nucleoside-diphosphate kinase: YPK_1289.
* Ethanol <=> Acetaldehyde. Ethanol + NAD+ <=> Acetaldehyde + NADH + H+ (R00754, EC 1.1.1.1). Catalysed by S-(hydroxymethyl)glutathione dehydrogenase / alcohol dehydrogenase: YPK_2571; acetaldehyde dehydrogenase / alcohol dehydrogenase: YPK_2072.
* Mannitol <=> D-Fructose. Mannitol + NAD+ <=> D-Fructose + NADH + H+ (R00868, EC 1.1.1.11). Catalysed by D-arabinitol 4-dehydrogenase: YPK_1922.
* D-Sorbitol <=> D-Fructose. D-Sorbitol + NAD+ <=> D-Fructose + NADH + H+ (R00875, EC 1.1.1.-). Catalysed by galactitol 2-dehydrogenase / sorbitol dehydrogenase: YPK_2774.
* D-Ribose <=> D-Ribose 5-phosphate. ATP + D-Ribose <=> ADP + D-Ribose 5-phosphate (R01051, EC 2.7.1.15). Catalysed by ribokinase: YPK_0417, YPK_4209.
* ADP-ribose <=> D-Ribose 5-phosphate. ADP-ribose + H2O <=> AMP + D-Ribose 5-phosphate (R01054, EC 3.6.1.13, 3.6.1.-). Catalysed by ADP-ribose diphosphatase: YPK_0655; ADP compounds hydrolase: YPK_0180.
* Butanal <=> Butanoyl-CoA. Butanal + CoA + NAD+ <=> Butanoyl-CoA + NADH + H+ (R01172, EC 1.2.1.10). Catalysed by acetaldehyde dehydrogenase / alcohol dehydrogenase: YPK_2072.
* 2-Oxosuccinamate <=> Oxaloacetate. 2-Oxosuccinamate + H2O <=> Oxaloacetate + Ammonia (R00348, EC 3.5.1.3). Catalysed by omega-amidase: YPK_3323.
* 5-Methylcytosine <=> Thymine. 5-Methylcytosine + H2O <=> Thymine + Ammonia (R01411, EC 3.5.4.1). Catalysed by cytosine/creatinine deaminase: YPK_0237.
* D-Xylose <=> D-Xylulose (R01432, EC 5.3.1.5). Catalysed by xylose isomerase: YPK_0056.
* Cob(I)alamin <=> Cobamide coenzyme. ATP + Cob(I)alamin <=> Triphosphate + Cobamide coenzyme (R01492, EC 2.5.1.17). Catalysed by cob(I)alamin adenosyltransferase: YPK_2038.
* Deoxycytidine <=> dCMP. dCMP + H2O <=> Deoxycytidine + Orthophosphate (R01664, EC 3.1.3.5, 3.1.3.89, 3.1.3.-). Catalysed by 5'-nucleotidase: YPK_3000; 5'/3'-nucleotidase: YPK_3428; 5'-deoxynucleotidase: YPK_1557; pyrimidine 5'-nucleotidase: YPK_1948.
* Pyridoxal <=> Pyridoxamine. Pyridoxamine + H2O + Oxygen <=> Pyridoxal + Ammonia + Hydrogen peroxide (R01710, EC 1.4.3.5). Catalysed by pyridoxamine 5'-phosphate oxidase: YPK_1880.
* Pyridoxal <=> Pyridoxine. Pyridoxine + Oxygen <=> Pyridoxal + Hydrogen peroxide (R01711, EC 1.4.3.5). Catalysed by pyridoxamine 5'-phosphate oxidase: YPK_1880.
* (R)-S-Lactoylglutathione <=> (R)-Lactate. (R)-S-Lactoylglutathione + H2O <=> Glutathione + (R)-Lactate (R01736, EC 3.1.2.6). Catalysed by hydroxyacylglutathione hydrolase: YPK_1106, YPK_2652.
* 2-Keto-D-gluconic acid <=> D-Gluconic acid. D-Gluconic acid + NADP+ <=> 2-Keto-D-gluconic acid + NADPH + H+ (R01739, EC 1.1.1.215). Catalysed by glyoxylate/hydroxypyruvate/2-ketogluconate reductase: YPK_0017.
* O-Acetyl-L-homoserine <=> L-Homoserine. Acetyl-CoA + L-Homoserine <=> CoA + O-Acetyl-L-homoserine (R01776, EC 2.3.1.31). Catalysed by homoserine O-succinyltransferase/O-acetyltransferase: YPK_0363.
* O-Acetyl-L-homoserine <=> L-Homocysteine. O-Acetyl-L-homoserine + Thiosulfate + Thioredoxin + H+ <=> L-Homocysteine + Sulfite + Thioredoxin disulfide + Acetate (R02026). Catalysed by cystathionine gamma-synthase: YPK_4095.
